A KEGG organism pathway
Organism: Rhinopithecus bieti (black snub-nosed monkey) (Eukaryotes > Animals > Mammals > Primates) (part 2 of 2)
Derived from the reference map by orthology, which does not show that the pathway is active here.

Reaction sequence 2
24. 3-Oxohexanoyl-CoA <=> Butanoyl-CoA + Acetyl-CoA. Acetyl-CoA + Butanoyl-CoA <=> CoA + 3-Oxohexanoyl-CoA (R01177, EC 2.3.1.16, 2.3.1.9). Catalysed by acetyl-CoA C-acetyltransferase: ACAT2 (108516172), ACAT1 (108517383); acetyl-CoA acyltransferase 2: ACAA2; acetyl-CoA acyltransferase: HADHB; acetyl-CoA acyltransferase 1: ACAA1.
25. Butanoyl-CoA <=> Crotonoyl-CoA. Butanoyl-CoA + FAD <=> FADH2 + Crotonoyl-CoA (R01175, EC 1.3.3.6, 1.3.8.1, 1.3.8.7). Catalysed by acyl-CoA oxidase: ACOX1, ACOX3; butyryl-CoA dehydrogenase: ACADS; acyl-CoA dehydrogenase: ACADM; short-chain 2-methylacyl-CoA dehydrogenase: ACADSB.
26. Crotonoyl-CoA <=> (S)-3-Hydroxybutanoyl-CoA. (S)-3-Hydroxybutanoyl-CoA <=> Crotonoyl-CoA + H2O (R03026, EC 4.2.1.17). Catalysed by enoyl-CoA hydratase: ECHS1; enoyl-CoA hydratase / 3-hydroxyacyl-CoA dehydrogenase / 3,2-trans-enoyl-CoA isomerase: EHHADH; enoyl-CoA hydratase / long-chain 3-hydroxyacyl-CoA dehydrogenase: HADHA.
27. (S)-3-Hydroxybutanoyl-CoA <=> Acetoacetyl-CoA. (S)-3-Hydroxybutanoyl-CoA + NAD+ <=> Acetoacetyl-CoA + NADH + H+ (R01975, EC 1.1.1.35). Catalysed by 3-hydroxyacyl-CoA dehydrogenase: HADH; enoyl-CoA hydratase / 3-hydroxyacyl-CoA dehydrogenase / 3,2-trans-enoyl-CoA isomerase: EHHADH.
28. Acetoacetyl-CoA <=> Acetyl-CoA. 2 Acetyl-CoA <=> CoA + Acetoacetyl-CoA (R00238, EC 2.3.1.16, 2.3.1.9). Catalysed by acetyl-CoA C-acetyltransferase: ACAT2, ACAT1; acetyl-CoA acyltransferase 2: ACAA2; acetyl-CoA acyltransferase: HADHB; acetyl-CoA acyltransferase 1: ACAA1.

Reaction sequence 3
1. Acyl-CoA + Acetyl-CoA => 3-Oxoacyl-CoA. Acyl-CoA + Acetyl-CoA <=> CoA + 3-Oxoacyl-CoA (R00391, EC 2.3.1.16). Catalysed by acetyl-CoA acyltransferase 2: ACAA2; acetyl-CoA acyltransferase: HADHB.
2. 3-Oxoacyl-CoA => (3S)-3-Hydroxyacyl-CoA. (3S)-3-Hydroxyacyl-CoA + NAD+ <=> 3-Oxoacyl-CoA + NADH + H+ (R01778, EC 1.1.1.211, 1.1.1.35). Catalysed by 3-hydroxyacyl-CoA dehydrogenase: HADH; enoyl-CoA hydratase / long-chain 3-hydroxyacyl-CoA dehydrogenase: HADHA.
3. (3S)-3-Hydroxyacyl-CoA => trans-2,3-Dehydroacyl-CoA. (3S)-3-Hydroxyacyl-CoA <=> trans-2,3-Dehydroacyl-CoA + H2O (R02685, EC 4.2.1.17). Catalysed by enoyl-CoA hydratase: ECHS1; enoyl-CoA hydratase / long-chain 3-hydroxyacyl-CoA dehydrogenase: HADHA.
4. trans-2,3-Dehydroacyl-CoA => Acyl-CoA. Acyl-CoA + NADP+ <=> trans-2,3-Dehydroacyl-CoA + NADPH + H+ (R07162, EC 1.3.1.38). Catalysed by mitochondrial enoyl-[acyl-carrier protein] reductase / trans-2-enoyl-CoA reductase: MECR.
5. From the substrate of step 1: Butanoyl-CoA + Acetyl-CoA <=> 3-Oxohexanoyl-CoA. Reaction R01177 (ACAT2, ACAT1, ACAA2, HADHB, ACAA1), as in step 24 of reaction sequence 2.
6. 3-Oxohexanoyl-CoA <=> (S)-Hydroxyhexanoyl-CoA. Reaction R04748 (HADH, EHHADH, HADHA), as in step 23 of reaction sequence 2.
7. (S)-Hydroxyhexanoyl-CoA <=> trans-Hex-2-enoyl-CoA. Reaction R04749 (ECHS1, EHHADH, HADHA), as in step 22 of reaction sequence 2.
8. trans-Hex-2-enoyl-CoA => Hexanoyl-CoA. trans-Hex-2-enoyl-CoA + NADPH + H+ <=> Hexanoyl-CoA + NADP+ (R06985, EC 1.3.1.38). Catalysed by mitochondrial enoyl-[acyl-carrier protein] reductase / trans-2-enoyl-CoA reductase: MECR.
9. Hexanoyl-CoA + Acetyl-CoA <=> 3-Oxooctanoyl-CoA. Reaction R04747 (ACAA2, HADHB, ACAA1), as in step 20 of reaction sequence 2.
10. 3-Oxooctanoyl-CoA <=> (S)-3-Hydroxyoctanoyl-CoA. Reaction R04745 (HADH, EHHADH, HADHA), as in step 19 of reaction sequence 2.
11. (S)-3-Hydroxyoctanoyl-CoA <=> trans-Oct-2-enoyl-CoA. Reaction R04746 (ECHS1, EHHADH, HADHA), as in step 18 of reaction sequence 2.
12. trans-Oct-2-enoyl-CoA => Octanoyl-CoA. Octanoyl-CoA + NADP+ <=> trans-Oct-2-enoyl-CoA + NADPH + H+ (R03776, EC 1.3.1.38). Catalysed by mitochondrial enoyl-[acyl-carrier protein] reductase / trans-2-enoyl-CoA reductase: MECR.
13. Octanoyl-CoA + Acetyl-CoA <=> 3-Oxodecanoyl-CoA. Reaction R03778 (ACAA2, HADHB, ACAA1), as in step 16 of reaction sequence 2.
14. 3-Oxodecanoyl-CoA <=> (S)-Hydroxydecanoyl-CoA. Reaction R04743 (HADH, EHHADH, HADHA), as in step 15 of reaction sequence 2.
15. (S)-Hydroxydecanoyl-CoA <=> trans-Dec-2-enoyl-CoA. Reaction R04744 (ECHS1, EHHADH, HADHA), as in step 14 of reaction sequence 2.
16. trans-Dec-2-enoyl-CoA => Decanoyl-CoA. Decanoyl-CoA + NADP+ <=> trans-Dec-2-enoyl-CoA + NADPH + H+ (R04753, EC 1.3.1.38). Catalysed by mitochondrial enoyl-[acyl-carrier protein] reductase / trans-2-enoyl-CoA reductase: MECR.
17. Decanoyl-CoA + Acetyl-CoA <=> 3-Oxododecanoyl-CoA. Reaction R04742 (ACAA2, HADHB, ACAA1), as in step 12 of reaction sequence 2.
18. 3-Oxododecanoyl-CoA <=> (S)-3-Hydroxydodecanoyl-CoA. Reaction R04741 (HADH, EHHADH, HADHA), as in step 11 of reaction sequence 2.
19. (S)-3-Hydroxydodecanoyl-CoA <=> 2-trans-Dodecenoyl-CoA. Reaction R04170 (ECHS1, EHHADH, HADHA), as in step 10 of reaction sequence 2.
20. 2-trans-Dodecenoyl-CoA => Lauroyl-CoA. Lauroyl-CoA + NADP+ <=> 2-trans-Dodecenoyl-CoA + NADPH + H+ (R03856, EC 1.3.1.38). Catalysed by mitochondrial enoyl-[acyl-carrier protein] reductase / trans-2-enoyl-CoA reductase: MECR.
21. Lauroyl-CoA + Acetyl-CoA <=> 3-Oxotetradecanoyl-CoA. Reaction R03858 (ACAA2, HADHB, ACAA1), as in step 8 of reaction sequence 2.
22. 3-Oxotetradecanoyl-CoA <=> (S)-3-Hydroxytetradecanoyl-CoA. Reaction R04739 (HADH, EHHADH, HADHA), as in step 7 of reaction sequence 2.
23. (S)-3-Hydroxytetradecanoyl-CoA <=> trans-Tetradec-2-enoyl-CoA. Reaction R04740 (ECHS1, EHHADH, HADHA), as in step 6 of reaction sequence 2.
24. trans-Tetradec-2-enoyl-CoA => Tetradecanoyl-CoA. Tetradecanoyl-CoA + NADP+ <=> trans-Tetradec-2-enoyl-CoA + NADPH + H+ (R03989, EC 1.3.1.38). Catalysed by mitochondrial enoyl-[acyl-carrier protein] reductase / trans-2-enoyl-CoA reductase: MECR.
25. Tetradecanoyl-CoA + Acetyl-CoA <=> 3-Oxopalmitoyl-CoA. Reaction R03991 (ACAA2, HADHB, ACAA1), as in step 4 of reaction sequence 2.
26. 3-Oxopalmitoyl-CoA <=> (S)-3-Hydroxyhexadecanoyl-CoA. Reaction R04737 (HADH, EHHADH, HADHA), as in step 3 of reaction sequence 2.
27. (S)-3-Hydroxyhexadecanoyl-CoA <=> trans-Hexadec-2-enoyl-CoA. Reaction R04738 (ECHS1, EHHADH, HADHA), as in step 2 of reaction sequence 2.
28. trans-Hexadec-2-enoyl-CoA => Palmitoyl-CoA. Palmitoyl-CoA + NADP+ <=> trans-Hexadec-2-enoyl-CoA + NADPH + H+ (R01278, EC 1.3.1.38). Catalysed by mitochondrial enoyl-[acyl-carrier protein] reductase / trans-2-enoyl-CoA reductase: MECR.

Reaction sequence 4
1. (6Z,9Z,12Z,15Z,18Z,21Z)-Tetracosahexaenoyl-CoA => (2E,6Z,9Z,12Z,15Z,18Z,21Z)-Tetracosaheptaenoyl-CoA. (6Z,9Z,12Z,15Z,18Z,21Z)-Tetracosahexaenoyl-CoA + Oxygen <=> (2E,6Z,9Z,12Z,15Z,18Z,21Z)-Tetracosaheptaenoyl-CoA + Hydrogen peroxide (R07934, EC 1.3.3.6). Catalysed by acyl-CoA oxidase: ACOX1, ACOX3.
2. (2E,6Z,9Z,12Z,15Z,18Z,21Z)-Tetracosaheptaenoyl-CoA => (3R,6Z,9Z,12Z,15Z,18Z,21Z)-3-Hydroxytetracosahexaenoyl-CoA. (3R,6Z,9Z,12Z,15Z,18Z,21Z)-3-Hydroxytetracosahexaenoyl-CoA <=> (2E,6Z,9Z,12Z,15Z,18Z,21Z)-Tetracosaheptaenoyl-CoA + H2O (R07935, EC 4.2.1.119). Catalysed by (3R)-3-hydroxyacyl-CoA dehydrogenase / 3a,7a,12a-trihydroxy-5b-cholest-24-enoyl-CoA hydratase / enoyl-CoA hydratase 2: HSD17B4 (108529825).
3. (3R,6Z,9Z,12Z,15Z,18Z,21Z)-3-Hydroxytetracosahexaenoyl-CoA => (6Z,9Z,12Z,15Z,18Z,21Z)-3-Oxotetracosahexaenoyl-CoA. (3R,6Z,9Z,12Z,15Z,18Z,21Z)-3-Hydroxytetracosahexaenoyl-CoA + NAD+ <=> (6Z,9Z,12Z,15Z,18Z,21Z)-3-Oxotetracosahexaenoyl-CoA + NADH + H+ (R07936, EC 1.1.1.-). Catalysed by (3R)-3-hydroxyacyl-CoA dehydrogenase / 3a,7a,12a-trihydroxy-5b-cholest-24-enoyl-CoA hydratase / enoyl-CoA hydratase 2: HSD17B4.
4. (6Z,9Z,12Z,15Z,18Z,21Z)-3-Oxotetracosahexaenoyl-CoA => (4Z,7Z,10Z,13Z,16Z,19Z)-Docosahexaenoyl-CoA. (4Z,7Z,10Z,13Z,16Z,19Z)-Docosahexaenoyl-CoA + Acetyl-CoA <=> CoA + (6Z,9Z,12Z,15Z,18Z,21Z)-3-Oxotetracosahexaenoyl-CoA (R07937, EC 2.3.1.16, 2.3.1.176). Catalysed by acetyl-CoA acyltransferase 1: ACAA1; sterol carrier protein 2: SCP2 (108531191).
5. New starting compound: (6Z,9Z,12Z,15Z,18Z)-Tetracosapentaenoyl-CoA => (2E,6Z,9Z,12Z,15Z,18Z)-Tetracosahexaenoyl-CoA. (6Z,9Z,12Z,15Z,18Z)-Tetracosapentaenoyl-CoA + Oxygen <=> (2E,6Z,9Z,12Z,15Z,18Z)-Tetracosahexaenoyl-CoA + Hydrogen peroxide (R07950, EC 1.3.3.6). Catalysed by acyl-CoA oxidase: ACOX1, ACOX3.
6. (2E,6Z,9Z,12Z,15Z,18Z)-Tetracosahexaenoyl-CoA => (3R,6Z,9Z,12Z,15Z,18Z)-3-Hydroxytetracosapentaenoyl-CoA. (3R,6Z,9Z,12Z,15Z,18Z)-3-Hydroxytetracosapentaenoyl-CoA <=> (2E,6Z,9Z,12Z,15Z,18Z)-Tetracosahexaenoyl-CoA + H2O (R07951, EC 4.2.1.119). Catalysed by (3R)-3-hydroxyacyl-CoA dehydrogenase / 3a,7a,12a-trihydroxy-5b-cholest-24-enoyl-CoA hydratase / enoyl-CoA hydratase 2: HSD17B4.
7. (3R,6Z,9Z,12Z,15Z,18Z)-3-Hydroxytetracosapentaenoyl-CoA => (6Z,9Z,12Z,15Z,18Z)-3-Oxotetracosapentaenoyl-CoA. (3R,6Z,9Z,12Z,15Z,18Z)-3-Hydroxytetracosapentaenoyl-CoA + NAD+ <=> (6Z,9Z,12Z,15Z,18Z)-3-Oxotetracosapentaenoyl-CoA + NADH + H+ (R07952, EC 1.1.1.-). Catalysed by (3R)-3-hydroxyacyl-CoA dehydrogenase / 3a,7a,12a-trihydroxy-5b-cholest-24-enoyl-CoA hydratase / enoyl-CoA hydratase 2: HSD17B4.
8. (6Z,9Z,12Z,15Z,18Z)-3-Oxotetracosapentaenoyl-CoA => (4Z,7Z,10Z,13Z,16Z)-Docosapentaenoyl-CoA. (4Z,7Z,10Z,13Z,16Z)-Docosapentaenoyl-CoA + Acetyl-CoA <=> CoA + (6Z,9Z,12Z,15Z,18Z)-3-Oxotetracosapentaenoyl-CoA (R07953, EC 2.3.1.16, 2.3.1.176). Catalysed by acetyl-CoA acyltransferase 1: ACAA1; sterol carrier protein 2: SCP2.

Reaction sequence 5 (genes listed for only part of it)
1. Acetyl-CoA => Malonyl-CoA. Reaction R00742. No gene is listed for this step.
2. Malonyl-CoA => Malonyl-[acyl-carrier protein]. Malonyl-CoA + Acyl-carrier protein <=> CoA + Malonyl-[acyl-carrier protein] (R01626, EC 2.3.1.39, 2.3.1.85). Catalysed by [acyl-carrier-protein] S-malonyltransferase: 108514013; fatty acid synthase, animal type: 108525064, FASN.
3. From the substrate of step 1: Acetyl-CoA => Acetyl-[acyl-carrier protein]. Acetyl-CoA + Acyl-carrier protein <=> CoA + Acetyl-[acyl-carrier protein] (R01624, EC 2.3.1.85). Catalysed by fatty acid synthase, animal type: 108525064, FASN.
4. Acetyl-[acyl-carrier protein] + Malonyl-[acyl-carrier protein] => Acetoacetyl-[acp]. Reaction R04355 (108525064, FASN, OXSM), as in step 1 of reaction sequence 1.

Further reactions
* Hexadecanoic acid => Palmitoyl-CoA. ATP + Hexadecanoic acid + CoA <=> AMP + Palmitoyl-CoA + Diphosphate (R01280, EC 6.2.1.3). Catalysed by long-chain-fatty-acid---CoA ligase: ACSL1 (108515610), ACSL3 (108520490), ACSL6 (108521980), 108542449; long-chain-fatty-acid---CoA ligase: ACSBG1 (108524293), ACSBG2 (108526308).
* Hexadecanoyl-[acp] => Hexadecanoic acid. Hexadecanoyl-[acp] + H2O <=> Acyl-carrier protein + Hexadecanoic acid (R01706, EC 2.3.1.85). Catalysed by fatty acid synthase, animal type: 108525064, FASN.
* Hexadecanoyl-[acp] => 3-Oxostearoyl-[acp]. Hexadecanoyl-[acp] + Malonyl-[acyl-carrier protein] <=> 3-Oxostearoyl-[acp] + Acyl-carrier protein + CO2 (R07762, EC 2.3.1.179, 2.3.1.199). Catalysed by 3-oxoacyl-[acyl-carrier-protein] synthase II: OXSM; elongation of very long chain fatty acids protein 6: ELOVL6 (108541021).
* Palmitoyl-CoA => Hexadecanoic acid. Palmitoyl-CoA + H2O <=> CoA + Hexadecanoic acid (R01274, EC 3.1.2.22). Catalysed by palmitoyl-protein thioesterase: PPT2 (108519890), PPT1 (108530410).
* Palmitoyl-CoA => 3-Oxostearoyl-CoA. Malonyl-CoA + Palmitoyl-CoA <=> 3-Oxostearoyl-CoA + CoA + CO2 (R07758, EC 2.3.1.199). Catalysed by elongation of very long chain fatty acids protein 6: ELOVL6.
* 3-Oxostearoyl-CoA => 3-Hydroxyoctadecanoyl-CoA. 3-Oxostearoyl-CoA + NADPH + H+ <=> 3-Hydroxyoctadecanoyl-CoA + NADP+ (R07759, EC 1.1.1.330). Catalysed by 17beta-estradiol 17-dehydrogenase / very-long-chain 3-oxoacyl-CoA reductase: HSD17B12 (108519261).
* 3-Hydroxyoctadecanoyl-CoA => (2E)-Octadecenoyl-CoA. 3-Hydroxyoctadecanoyl-CoA <=> (2E)-Octadecenoyl-CoA + H2O (R07760, EC 4.2.1.134). Catalysed by very-long-chain (3R)-3-hydroxyacyl-CoA dehydratase: HACD3 (108514704), HACD2 (108517427), HACD1 (108527749), HACD4 (108538566).
* (2E)-Octadecenoyl-CoA => Stearoyl-CoA. (2E)-Octadecenoyl-CoA + NADPH + H+ <=> Stearoyl-CoA + NADP+ (R07761, EC 1.3.1.93). Catalysed by very-long-chain enoyl-CoA reductase: TECR (108514773).
* Links Stearoyl-CoA and Oleoyl-CoA. Stearoyl-CoA + 2 Ferrocytochrome b5 + Oxygen + 2 H+ <=> Oleoyl-CoA + 2 Ferricytochrome b5 + 2 H2O (R02222, EC 1.14.19.1). Catalysed by stearoyl-CoA desaturase (Delta-9 desaturase): SCD5 (108516988), SCD (108535126).
* Linoleoyl-CoA => gamma-Linolenoyl-CoA. Linoleoyl-CoA + 2 Ferrocytochrome b5 + Oxygen + 2 H+ <=> gamma-Linolenoyl-CoA + 2 Ferricytochrome b5 + 2 H2O (R03814, EC 1.14.19.3). Catalysed by acyl-CoA 6-desaturase (Delta-6 desaturase): FADS2 (108533600).
* (9Z,12Z,15Z)-Octadecatrienoyl-CoA => (6Z,9Z,12Z,15Z)-Octadecatetraenoyl-CoA. (9Z,12Z,15Z)-Octadecatrienoyl-CoA + 2 Ferrocytochrome b5 + Oxygen + 2 H+ <=> (6Z,9Z,12Z,15Z)-Octadecatetraenoyl-CoA + 2 Ferricytochrome b5 + 2 H2O (R07933, EC 1.14.19.3). Catalysed by acyl-CoA 6-desaturase (Delta-6 desaturase): FADS2.
* Oleoyl-CoA => (6Z,9Z)-Octadecadienoyl-CoA. Oleoyl-CoA + 2 Ferrocytochrome b5 + Oxygen + 2 H+ <=> (6Z,9Z)-Octadecadienoyl-CoA + 2 Ferricytochrome b5 + 2 H2O (R12167, EC 1.14.19.3). Catalysed by acyl-CoA 6-desaturase (Delta-6 desaturase): FADS2.
* L-Palmitoylcarnitine => Palmitoyl-CoA. Palmitoyl-CoA + L-Carnitine <=> CoA + L-Palmitoylcarnitine (R01923, EC 2.3.1.21). Catalysed by carnitine O-palmitoyltransferase 1, liver isoform: CPT1A (108538087); carnitine O-palmitoyltransferase 2: CPT2 (108531224); carnitine O-palmitoyltransferase 1, muscle isoform: 108539398; carnitine O-palmitoyltransferase 1, brain isoform: CPT1C (108535821).
* (9Z,12Z,15Z,18Z,21Z)-Tetracosapentaenoyl-CoA => (6Z,9Z,12Z,15Z,18Z,21Z)-Tetracosahexaenoyl-CoA. (9Z,12Z,15Z,18Z,21Z)-Tetracosapentaenoyl-CoA + 2 Ferrocytochrome b5 + Oxygen + 2 H+ <=> (6Z,9Z,12Z,15Z,18Z,21Z)-Tetracosahexaenoyl-CoA + 2 Ferricytochrome b5 + 2 H2O (R11110, EC 1.14.19.3). Catalysed by acyl-CoA 6-desaturase (Delta-6 desaturase): FADS2.
* (9Z,12Z,15Z,18Z)-Tetracosatetraenoyl-CoA => (6Z,9Z,12Z,15Z,18Z)-Tetracosapentaenoyl-CoA. (9Z,12Z,15Z,18Z)-Tetracosatetraenoyl-CoA + 2 Ferrocytochrome b5 + Oxygen + 2 H+ <=> (6Z,9Z,12Z,15Z,18Z)-Tetracosapentaenoyl-CoA + 2 Ferricytochrome b5 + 2 H2O (R11111, EC 1.14.19.3). Catalysed by acyl-CoA 6-desaturase (Delta-6 desaturase): FADS2.
* Icosenoyl-CoA => (8Z,11Z)-Icosadienoyl-CoA. Icosenoyl-CoA + 2 Ferrocytochrome b5 + Oxygen + 2 H+ <=> (8Z,11Z)-Icosadienoyl-CoA + 2 Ferricytochrome b5 + 2 H2O (R12168, EC 1.14.19.3). Catalysed by acyl-CoA 6-desaturase (Delta-6 desaturase): FADS2.
* (8Z,11Z)-Icosadienoyl-CoA => (5Z,8Z,11Z)-Icosatrienoyl-CoA. (8Z,11Z)-Icosadienoyl-CoA + 2 Ferrocytochrome b5 + Oxygen + 2 H+ <=> (5Z,8Z,11Z)-Icosatrienoyl-CoA + 2 Ferricytochrome b5 + 2 H2O (R12169, EC 1.14.19.44). Catalysed by acyl-CoA (8-3)-desaturase (Delta-5 desaturase): FADS1 (108533599).
* (11Z,14Z,17Z)-Icosatrienoyl-CoA => (8Z,11Z,14Z,17Z)-Icosatetraenoyl-CoA. (11Z,14Z,17Z)-Icosatrienoyl-CoA + 2 Ferrocytochrome b5 + Oxygen + 2 H+ <=> (8Z,11Z,14Z,17Z)-Icosatetraenoyl-CoA + 2 Ferricytochrome b5 + 2 H2O (R12170, EC 1.14.19.3). Catalysed by acyl-CoA 6-desaturase (Delta-6 desaturase): FADS2.
* (8Z,11Z,14Z,17Z)-Icosatetraenoyl-CoA => (5Z,8Z,11Z,14Z,17Z)-Icosapentaenoyl-CoA. (8Z,11Z,14Z,17Z)-Icosatetraenoyl-CoA + 2 Ferrocytochrome b5 + Oxygen + 2 H+ <=> (5Z,8Z,11Z,14Z,17Z)-Icosapentaenoyl-CoA + 2 Ferricytochrome b5 + 2 H2O (R11060, EC 1.14.19.44). Catalysed by acyl-CoA (8-3)-desaturase (Delta-5 desaturase): FADS1.
* (11Z,14Z)-Icosadienoyl-CoA => 8,11,14-Eicosatrienoyl-CoA. (11Z,14Z)-Icosadienoyl-CoA + 2 Ferrocytochrome b5 + Oxygen + 2 H+ <=> 8,11,14-Eicosatrienoyl-CoA + 2 Ferricytochrome b5 + 2 H2O (R12171, EC 1.14.19.3). Catalysed by acyl-CoA 6-desaturase (Delta-6 desaturase): FADS2.
* 8,11,14-Eicosatrienoyl-CoA => Arachidonyl-CoA. 8,11,14-Eicosatrienoyl-CoA + 2 Ferrocytochrome b5 + Oxygen + 2 H+ <=> Arachidonyl-CoA + 2 Ferricytochrome b5 + 2 H2O (R11059, EC 1.14.19.44). Catalysed by acyl-CoA (8-3)-desaturase (Delta-5 desaturase): FADS1.
* Malonate => Malonyl-CoA. ATP + Malonate + CoA <=> AMP + Diphosphate + Malonyl-CoA (R12300, EC 6.2.1.76, 6.2.1.-). Catalysed by malonyl-CoA/methylmalonyl-CoA synthetase: ACSF3 (108520197).

Other genes on the map
* ELOVL2 (108541609): elongation of very long chain fatty acids protein 2 [K10205; EC 2.3.1.199]
* ELOVL5 (108519311): elongation of very long chain fatty acids protein 5 isoform X1 [K10244; EC 2.3.1.199]
* ELOVL1 (108535699): elongation of very long chain fatty acids protein 1 [K10247; EC 2.3.1.199]
* ELOVL3 (108515074): elongation of very long chain fatty acids protein 3 [K10248; EC 2.3.1.199]
* ELOVL4 (108512609): elongation of very long chain fatty acids protein 4 [K10249; EC 2.3.1.199]
* ELOVL7 (108515483): elongation of very long chain fatty acids protein 7 isoform X1 [K10250; EC 2.3.1.199]
* HSD17B8 (108540288): estradiol 17-beta-dehydrogenase 8 [K13370; EC 1.1.1.62, 1.1.1.239]

The pathway described above: Fatty acid metabolism - Rhinopithecus bieti (black snub-nosed monkey)
KEGG pathway rbb01212

Modules complete in this genome
* beta-Oxidation, acyl-CoA synthesis (M00086)
* Fatty acid elongation in endoplasmic reticulum (M00415)
* Fatty acid biosynthesis, elongation (M00083)
* Fatty acid elongation in mitochondria (M00085)
* beta-Oxidation (M00087)
* beta-Oxidation, peroxisome, VLCFA (M00861)
* Fatty acid biosynthesis in mitochondria, animals (M00873)
